Transport, Outer Membrane Porin in Gilliamella apicola (part 1 of 2)
Subsystem of Gilliamella_apicola_wkB1GF (mSoraya/microbial_interactions), a genome-scale metabolic model of Gilliamella apicola. It holds 244 reactions and 7 genes.
The model file names no subsystems; reactions are grouped by the subsystem or pathway that their identifiers have in BiGG, VMH, KEGG or MetaCyc, so a group may be only a fragment of its pathway.

reaction | equation | compartment | EC | gene rule | PMID
12PPDRtex: (R)-Propane-1,2-diol transport via diffusion (extracellular to periplasm) | (R)-Propane-1,2-diol [extracellular space] <-> (R)-Propane-1,2-diol [periplasm] | several | - | GAPWK_RS10770 [WP_025316234_1] or GAPWK_RS10775 [WP_025316235_1] | -
12PPDStex: (S)-Propane-1,2-diol transport via diffusion (extracellular to periplasm) | (S)-Propane-1,2-diol [extracellular space] <-> (S)-Propane-1,2-diol [periplasm] | several | - | GAPWK_RS10770 [WP_025316234_1] or GAPWK_RS10775 [WP_025316235_1] | -
23CAMPtex: 23cAMP transport via diffusion (extracellular to periplasm) | 2',3'-Cyclic AMP [extracellular space] <-> 2',3'-Cyclic AMP [periplasm] | several | - | GAPWK_RS10770 [WP_025316234_1] or GAPWK_RS10775 [WP_025316235_1] | -
23CCMPtex: 23cCMP transport via diffusion (extracellular to periplasm) | 2',3'-Cyclic CMP [extracellular space] <-> 2',3'-Cyclic CMP [periplasm] | several | - | GAPWK_RS10770 [WP_025316234_1] or GAPWK_RS10775 [WP_025316235_1] | -
23CGMPtex: 23cGMP transport via diffusion (extracellular to periplasm) | 2',3'-Cyclic GMP [extracellular space] <-> 2',3'-Cyclic GMP [periplasm] | several | - | GAPWK_RS10770 [WP_025316234_1] or GAPWK_RS10775 [WP_025316235_1] | -
23CUMPtex: 23cUMP transport via diffusion (extracellular to periplasm) | 2',3'-Cyclic UMP [extracellular space] <-> 2',3'-Cyclic UMP [periplasm] | several | - | GAPWK_RS10770 [WP_025316234_1] or GAPWK_RS10775 [WP_025316235_1] | -
26DAHtex: Meso-2,6-Diaminoheptanedioate transport via diffusion (extracellular to periplasm) | Meso-2,6-Diaminoheptanedioate [extracellular space] <-> Meso-2,6-Diaminoheptanedioate [periplasm] | several | - | GAPWK_RS10770 [WP_025316234_1] or GAPWK_RS10775 [WP_025316235_1] | -
34dhpactex: Dihydroxyphenylacetaldehyde transport via diffusion (extracellular to periplasm) | 3,4-Dihydroxyphenylacetaldehyde [extracellular space] <-> 3,4-Dihydroxyphenylacetaldehyde [periplasm] | several | - | GAPWK_RS10770 [WP_025316234_1] or GAPWK_RS10775 [WP_025316235_1] | -
3AMPtex: 3AMP transport via diffusion (extracellular to periplasm) | 3'-AMP [extracellular space] <-> 3'-AMP [periplasm] | several | - | GAPWK_RS10770 [WP_025316234_1] or GAPWK_RS10775 [WP_025316235_1] | -
3CMPtex: 3CMP transport via diffusion (extracellular to periplasm) | 3'-cmp [extracellular space] <-> 3'-cmp [periplasm] | several | - | GAPWK_RS10770 [WP_025316234_1] or GAPWK_RS10775 [WP_025316235_1] | -
3GMPtex: 3GMP transport via diffusion (extracellular to periplasm) | 3'-GMP [extracellular space] <-> 3'-GMP [periplasm] | several | - | GAPWK_RS10770 [WP_025316234_1] or GAPWK_RS10775 [WP_025316235_1] | -
3hoxpactex: 3 hydroxyphenylacetic acid transport via diffusion extracellular to periplasm | 3 Hydroxyphenylacetic acid [extracellular space] <-> 3 Hydroxyphenylacetic acid [periplasm] | several | - | GAPWK_RS10770 [WP_025316234_1] or GAPWK_RS10775 [WP_025316235_1] | -
3HPPtex: 3-hydroxypropionate transport via diffusion (extracellular to periplasm) | 3-Hydroxypropanoate [extracellular space] <-> 3-Hydroxypropanoate [periplasm] | several | - | GAPWK_RS10770 [WP_025316234_1] or GAPWK_RS10775 [WP_025316235_1] | -
3PEPTtex: LalaDgluMdap (tripeptide) transport via diffusion (extracellular to periplasm) | L-alanine-D-glutamate-meso-2,6-diaminoheptanedioate [extracellular space] <-> L-alanine-D-glutamate-meso-2,6-diaminoheptanedioate [periplasm] | several | - | GAPWK_RS10770 [WP_025316234_1] or GAPWK_RS10775 [WP_025316235_1] | -
3PGtex: 3 Phospho D glycerate transport via diffusion extracellular to periplasm | 3-Phospho-D-glycerate [extracellular space] <-> 3-Phospho-D-glycerate [periplasm] | several | - | GAPWK_RS10770 [WP_025316234_1] or GAPWK_RS10775 [WP_025316235_1] | -
3UMPtex: 3UMP transport via diffusion (extracellular to periplasm) | 3'-UMP [extracellular space] <-> 3'-UMP [periplasm] | several | - | GAPWK_RS10770 [WP_025316234_1] or GAPWK_RS10775 [WP_025316235_1] | -
4HOXPACDtex: 4-hydroxyphenylacetaldehyde transport via diffusion (extracellular to periplasm) | 4-Hydroxyphenylacetaldehyde [extracellular space] <-> 4-Hydroxyphenylacetaldehyde [periplasm] | several | - | GAPWK_RS10770 [WP_025316234_1] or GAPWK_RS10775 [WP_025316235_1] | -
4PEPTtex: LalaDgluMdapDala (pentapeptide) transport via diffusion (extracellular to periplasm) | L-alanine-D-glutamate-meso-2,6-diaminoheptanedioate-D-alanine [extracellular space] <-> L-alanine-D-glutamate-meso-2,6-diaminoheptanedioate-D-alanine [periplasm] | several | - | GAPWK_RS10770 [WP_025316234_1] or GAPWK_RS10775 [WP_025316235_1] | -
5DGLCNtex: 5-Dehydro-D-gluconate transport via diffusion (extracellular to periplasm) | 5-Dehydro-D-gluconate [extracellular space] <-> 5-Dehydro-D-gluconate [periplasm] | several | - | GAPWK_RS10770 [WP_025316234_1] or GAPWK_RS10775 [WP_025316235_1] | -
5MTRtex: 5-Methylthio-D-ribose transport via proton diffusion (extracellular to periplasm) | 5-Methylthio-D-ribose [extracellular space] <-> 5-Methylthio-D-ribose [periplasm] | several | - | GAPWK_RS10770 [WP_025316234_1] or GAPWK_RS10775 [WP_025316235_1] | -
ABUTtex: 4-aminobutyrate transport via diffusion (extracellular to periplasm) | 4-Aminobutanoate [extracellular space] <-> 4-Aminobutanoate [periplasm] | several | - | GAPWK_RS10770 [WP_025316234_1] or GAPWK_RS10775 [WP_025316235_1] | -
ACACtex: Acetoacetate transport via diffusion (extracellular to periplasm) | Acetoacetate [extracellular space] <-> Acetoacetate [periplasm] | several | - | GAPWK_RS10770 [WP_025316234_1] or GAPWK_RS10775 [WP_025316235_1] | -
ACALDtex: Acetaldehyde transport via diffusion (extracellular to periplasm) | Acetaldehyde [extracellular space] <-> Acetaldehyde [periplasm] | several | - | GAPWK_RS10770 [WP_025316234_1] or GAPWK_RS10775 [WP_025316235_1] | -
ACGAL1Ptex: N-acetyl-D-galactosamine 1-phosphate transport via diffusion (extracellular to periplasm) | N-Acetyl-D-galactosamine 1-phosphate [extracellular space] <-> N-Acetyl-D-galactosamine 1-phosphate [periplasm] | several | - | GAPWK_RS10770 [WP_025316234_1] or GAPWK_RS10775 [WP_025316235_1] | -
ACGALtex: N-acetyl-D-galactosamine transport via diffusion (extracellular to periplasm) | N-Acetyl-D-galactosamine [extracellular space] <-> N-Acetyl-D-galactosamine [periplasm] | several | - | GAPWK_RS10770 [WP_025316234_1] or GAPWK_RS10775 [WP_025316235_1] | -
ACGAM1Ptex: N-acetyl-D-glucosamine 1-phosphate transport via diffusion (extracellular to periplasm) | N-Acetyl-D-glucosamine 1-phosphate [extracellular space] <-> N-Acetyl-D-glucosamine 1-phosphate [periplasm] | several | - | GAPWK_RS10770 [WP_025316234_1] or GAPWK_RS10775 [WP_025316235_1] | -
ACGAtex: N-Acetyl-D-glucosamine transport via diffusion (extracellular to periplasm) | N-Acetyl-D-glucosamine [extracellular space] <-> N-Acetyl-D-glucosamine [periplasm] | several | - | GAPWK_RS10770 [WP_025316234_1] or GAPWK_RS10775 [WP_025316235_1] | -
ACMANAtex: N-acetyl-D-mannosamine transport via diffusion (extracellular to periplasm) | N-Acetyl-D-mannosamine [extracellular space] <-> N-Acetyl-D-mannosamine [periplasm] | several | - | GAPWK_RS10770 [WP_025316234_1] or GAPWK_RS10775 [WP_025316235_1] | -
ACSERtex: O-Acetyl-L-serine transport via diffusion (extracellular to periplasm) | O-Acetyl-L-serine [extracellular space] <-> O-Acetyl-L-serine [periplasm] | several | - | GAPWK_RS10770 [WP_025316234_1] or GAPWK_RS10775 [WP_025316235_1] | -
ACtex: Acetate transport via diffusion (extracellular to periplasm) | Acetate [extracellular space] <-> Acetate [periplasm] | several | - | GAPWK_RS14310 [WP_025316038_1] or GAPWK_RS10770 [WP_025316234_1] or GAPWK_RS10775 [WP_025316235_1] | -
ADEtex: Adenine transport via diffusion (extracellular to periplasm) | Adenine [extracellular space] <-> Adenine [periplasm] | several | - | GAPWK_RS10770 [WP_025316234_1] or GAPWK_RS10775 [WP_025316235_1] | -
AGMtex: Agmatine transport via diffusion (extracellular to periplasm) | Agmatine [extracellular space] <-> Agmatine [periplasm] | several | - | GAPWK_RS10770 [WP_025316234_1] or GAPWK_RS10775 [WP_025316235_1] | -
AKGtex: Alpha-ketoglutarate transport via diffusion (extracellular to periplasm) | 2-Oxoglutarate [extracellular space] <-> 2-Oxoglutarate [periplasm] | several | - | GAPWK_RS10770 [WP_025316234_1] or GAPWK_RS10775 [WP_025316235_1] | -
ALAALAtex: D-alanyl-D-alanine (DalaDala) transport via diffusion (extracellular to periplasm) | D-Alanyl-D-alanine [extracellular space] <-> D-Alanyl-D-alanine [periplasm] | several | - | GAPWK_RS10770 [WP_025316234_1] or GAPWK_RS10775 [WP_025316235_1] | -
ALAtex: L-alanine transport via diffusion (extracellular to periplasm) | L-Alanine [extracellular space] <-> L-Alanine [periplasm] | several | - | GAPWK_RS10770 [WP_025316234_1] or GAPWK_RS10775 [WP_025316235_1] | -
ALLtex: Allose transport via diffusion (extracellular to periplasm) | D-Allose [extracellular space] <-> D-Allose [periplasm] | several | - | GAPWK_RS10770 [WP_025316234_1] or GAPWK_RS10775 [WP_025316235_1] | -
ALLTNtex: Allantoin transport via diffusion (extracellular to periplasm) | Allantoin [extracellular space] <-> Allantoin [periplasm] | several | - | GAPWK_RS10770 [WP_025316234_1] or GAPWK_RS10775 [WP_025316235_1] | -
AMPtex: AMP transport via diffusion (extracellular to periplasm) | AMP [extracellular space] <-> AMP [periplasm] | several | - | GAPWK_RS10770 [WP_025316234_1] or GAPWK_RS10775 [WP_025316235_1] | -
ANHGMtex: GlcNAc-anhMurNAc transport via diffusion (extracellular to periplasm) | N-Acetyl-D-glucosamine(anhydrous)N-Acetylmuramic acid [extracellular space] <-> N-Acetyl-D-glucosamine(anhydrous)N-Acetylmuramic acid [periplasm] | several | - | GAPWK_RS10770 [WP_025316234_1] or GAPWK_RS10775 [WP_025316235_1] | -
ARBtex: L-arabinose transport via diffusion (extracellular to periplasm) | L-Arabinose [extracellular space] <-> L-Arabinose [periplasm] | several | - | GAPWK_RS10770 [WP_025316234_1] or GAPWK_RS10775 [WP_025316235_1] | -
ARBTtex: Arbutin transport via diffusion (extracellular to periplasm) | Arbutin [extracellular space] -> Arbutin [periplasm] | several | - | GAPWK_RS10770 [WP_025316234_1] or GAPWK_RS10775 [WP_025316235_1] | -
ARGtex: L-arginine transport via diffusion (extracellular to periplasm) | L-Arginine [extracellular space] <-> L-Arginine [periplasm] | several | - | GAPWK_RS10770 [WP_025316234_1] or GAPWK_RS10775 [WP_025316235_1] | -
ASCBtex: L-ascorbate transport via diffusion (extracellular to periplasm) | L-Ascorbate [extracellular space] <-> L-Ascorbate [periplasm] | several | - | GAPWK_RS10770 [WP_025316234_1] or GAPWK_RS10775 [WP_025316235_1] | -
ASNtex: L-asparagine transport via diffusion (extracellular to periplasm) | L-Asparagine [extracellular space] <-> L-Asparagine [periplasm] | several | - | GAPWK_RS10770 [WP_025316234_1] or GAPWK_RS10775 [WP_025316235_1] | -
ASO3tex: Arsenite transport via diffusion (extracellular to periplasm) | Arsenite [extracellular space] <-> Arsenite [periplasm] | several | - | GAPWK_RS10770 [WP_025316234_1] or GAPWK_RS10775 [WP_025316235_1] | -
ASPtex: L-aspartate transport via diffusion (extracellular to periplasm) | L-Aspartate [extracellular space] <-> L-Aspartate [periplasm] | several | - | GAPWK_RS10770 [WP_025316234_1] or GAPWK_RS10775 [WP_025316235_1] | -
BALAtex: Beta-alanine transport via diffusion (extracellular to periplasm) | Beta-Alanine [extracellular space] <-> Beta-Alanine [periplasm] | several | - | GAPWK_RS10770 [WP_025316234_1] or GAPWK_RS10775 [WP_025316235_1] | -
BUTtex: Butyrate transport via diffusion (extracellular to periplasm) | Butyrate (n-C4:0) [extracellular space] <-> Butyrate (n-C4:0) [periplasm] | several | - | GAPWK_RS14310 [WP_025316038_1] or GAPWK_RS10770 [WP_025316234_1] or GAPWK_RS10775 [WP_025316235_1] | -
CA2tex: Calcium (Ca+2) transport via diffusion (extracellular to periplasm) | Calcium [extracellular space] <-> Calcium [periplasm] | several | 3.6.3.8 | GAPWK_RS14310 [WP_025316038_1] or GAPWK_RS10770 [WP_025316234_1] or GAPWK_RS10775 [WP_025316235_1] | -
CD2tex: Cadmium (Cd+2) transport via diffusion (extracellular to periplasm) | Cadmium [extracellular space] <-> Cadmium [periplasm] | several | - | GAPWK_RS14310 [WP_025316038_1] or GAPWK_RS10770 [WP_025316234_1] or GAPWK_RS10775 [WP_025316235_1] | -
CGLYtex: L-Cysteinylglycine transport via diffusion (extracellular to periplasm) | Cys-Gly [extracellular space] <-> Cys-Gly [periplasm] | several | - | GAPWK_RS10770 [WP_025316234_1] or GAPWK_RS10775 [WP_025316235_1] | -
CHLtex: Choline transport via diffusion (extracellular to periplasm) | Choline [extracellular space] <-> Choline [periplasm] | several | - | GAPWK_RS10770 [WP_025316234_1] or GAPWK_RS10775 [WP_025316235_1] | -
CHTBStex: Chitobiose transport via diffusion (extracellular to periplasm) | N,N'-diacetylchitobiose [extracellular space] <-> N,N'-diacetylchitobiose [periplasm] | several | - | GAPWK_RS10770 [WP_025316234_1] or GAPWK_RS10775 [WP_025316235_1] | -
CITtex: Citrate transport via diffusion (extracellular to periplasm) | Citrate [extracellular space] <-> Citrate [periplasm] | several | - | GAPWK_RS10770 [WP_025316234_1] or GAPWK_RS10775 [WP_025316235_1] | -
CLBtex: Cellobiose transport transport via diffusion extracellular to periplasm | Cellobiose [extracellular space] <-> Cellobiose [periplasm] | several | - | GAPWK_RS10770 [WP_025316234_1] or GAPWK_RS10775 [WP_025316235_1] | -
CLBtpp: Cellobiose transport via permease | Cellobiose [periplasm] -> Cellobiose [cytosol] | several | - | GAPWK_RS10150 [WP_025316117_1] | -
CLtex: Chloride (Cl-1) transport via diffusion (extracellular to periplasm) | Chloride [extracellular space] <-> Chloride [periplasm] | several | - | GAPWK_RS14310 [WP_025316038_1] or GAPWK_RS10770 [WP_025316234_1] or GAPWK_RS10775 [WP_025316235_1] | -
CMPtex: CMP transport via diffusion (extracellular to periplasm) | CMP [extracellular space] <-> CMP [periplasm] | several | - | GAPWK_RS10770 [WP_025316234_1] or GAPWK_RS10775 [WP_025316235_1] | -
CMtex: Chloramphenicol transport via diffusion (extracellular to periplasm) | Chloramphenicol [extracellular space] <-> Chloramphenicol [periplasm] | several | - | GAPWK_RS10770 [WP_025316234_1] or GAPWK_RS10775 [WP_025316235_1] | -
CO2tex: CO2 transport via diffusion (extracellular to periplasm) | CO2 [extracellular space] <-> CO2 [periplasm] | several | - | GAPWK_RS14310 [WP_025316038_1] or GAPWK_RS10770 [WP_025316234_1] or GAPWK_RS10775 [WP_025316235_1] | -
COBALT2tex: Cobalt (Co+2) transport via diffusion (extracellular to periplasm) | Co2+ [extracellular space] <-> Co2+ [periplasm] | several | - | GAPWK_RS14310 [WP_025316038_1] or GAPWK_RS10770 [WP_025316234_1] or GAPWK_RS10775 [WP_025316235_1] | -
CRNtex: L-carnitine transport via diffusion (extracellular to periplasm) | L-Carnitine [extracellular space] <-> L-Carnitine [periplasm] | several | - | GAPWK_RS10770 [WP_025316234_1] or GAPWK_RS10775 [WP_025316235_1] | -
CSNtex: Cytosine transport via diffusion (extracellular to periplasm) | Cytosine [extracellular space] <-> Cytosine [periplasm] | several | - | GAPWK_RS10770 [WP_025316234_1] or GAPWK_RS10775 [WP_025316235_1] | -
CU2tex: Copper (Cu+2) transport via diffusion (extracellular to periplasm) | Cu2+ [extracellular space] <-> Cu2+ [periplasm] | several | - | GAPWK_RS14310 [WP_025316038_1] or GAPWK_RS10770 [WP_025316234_1] or GAPWK_RS10775 [WP_025316235_1] | -
CUtex: Copper (Cu+1) transport via diffusion (extracellular to periplasm) | Cu+ [extracellular space] <-> Cu+ [periplasm] | several | - | GAPWK_RS14310 [WP_025316038_1] or GAPWK_RS10770 [WP_025316234_1] or GAPWK_RS10775 [WP_025316235_1] | -
CYANtex: Cyanide transport via diffusion (extracellular to periplasm) | Hydrogen cyanide [extracellular space] <-> Hydrogen cyanide [periplasm] | several | - | GAPWK_RS10770 [WP_025316234_1] or GAPWK_RS10775 [WP_025316235_1] | -
CYStex: L-cysteine transport via diffusion (extracellular to periplasm) | L-Cysteine [extracellular space] <-> L-Cysteine [periplasm] | several | - | GAPWK_RS10770 [WP_025316234_1] or GAPWK_RS10775 [WP_025316235_1] | -
CYTDtex: Cytidine transport via diffusion (extracellular to periplasm) | Cytidine [extracellular space] <-> Cytidine [periplasm] | several | - | GAPWK_RS10770 [WP_025316234_1] or GAPWK_RS10775 [WP_025316235_1] | -
DALAtex: D-Alanine transport via diffusion (extracellular to periplasm) | D-Alanine [extracellular space] <-> D-Alanine [periplasm] | several | - | GAPWK_RS10770 [WP_025316234_1] or GAPWK_RS10775 [WP_025316235_1] | -
DAMPtex: DAMP transport via diffusion (extracellular to periplasm) | DAMP [extracellular space] <-> DAMP [periplasm] | several | - | GAPWK_RS10770 [WP_025316234_1] or GAPWK_RS10775 [WP_025316235_1] | -
DARBtex: D-arabinose transport via diffusion (extracellular to periplasm) | D Arabinose [extracellular space] <-> D Arabinose [periplasm] | several | - | GAPWK_RS10770 [WP_025316234_1] or GAPWK_RS10775 [WP_025316235_1] | -
DCMPtex: DCMP transport via diffusion (extracellular to periplasm) | DCMP [extracellular space] <-> DCMP [periplasm] | several | - | GAPWK_RS10770 [WP_025316234_1] or GAPWK_RS10775 [WP_025316235_1] | -
DDGLCNtex: 2-dehydro-3-deoxy-D-gluconate transport via diffusion (extracellular to periplasm) | 2-Dehydro-3-deoxy-D-gluconate [extracellular space] <-> 2-Dehydro-3-deoxy-D-gluconate [periplasm] | several | - | GAPWK_RS10770 [WP_025316234_1] or GAPWK_RS10775 [WP_025316235_1] | -
DGMPtex: DGMP transport via diffusion (extracellular to periplasm) | DGMP [extracellular space] <-> DGMP [periplasm] | several | - | GAPWK_RS10770 [WP_025316234_1] or GAPWK_RS10775 [WP_025316235_1] | -
DGSNtex: Deoxyguanosine transport via diffusion (extracellular to periplasm) | Deoxyguanosine [extracellular space] <-> Deoxyguanosine [periplasm] | several | - | GAPWK_RS10770 [WP_025316234_1] or GAPWK_RS10775 [WP_025316235_1] | -
DHAtex: Dihydroxyacetone transport via diffusion (extracellular to periplasm) | Dihydroxyacetone [extracellular space] <-> Dihydroxyacetone [periplasm] | several | - | GAPWK_RS10770 [WP_025316234_1] or GAPWK_RS10775 [WP_025316235_1] | -
DIMPtex: DIMP transport via diffusion (extracellular to periplasm) | DIMP [extracellular space] <-> DIMP [periplasm] | several | - | GAPWK_RS10770 [WP_025316234_1] or GAPWK_RS10775 [WP_025316235_1] | -
DINStex: Deoxyinosine transport via diffusion (extracellular to periplasm) | Deoxyinosine [extracellular space] <-> Deoxyinosine [periplasm] | several | - | GAPWK_RS10770 [WP_025316234_1] or GAPWK_RS10775 [WP_025316235_1] | -
D_LACtex: D-lactate transport via diffusion (extracellular to periplasm) | D-Lactate [extracellular space] <-> D-Lactate [periplasm] | several | - | GAPWK_RS10770 [WP_025316234_1] or GAPWK_RS10775 [WP_025316235_1] | -
DMSOtex: Dimethyl sulfoxide transport via diffusion (extracellular to periplasm) | Dimethyl sulfoxide [extracellular space] <-> Dimethyl sulfoxide [periplasm] | several | - | GAPWK_RS10770 [WP_025316234_1] or GAPWK_RS10775 [WP_025316235_1] | -
DMStex: Dimethyl sulfide transport via diffusion (extracellular to periplasm) | Dimethyl sulfide [extracellular space] <-> Dimethyl sulfide [periplasm] | several | - | GAPWK_RS10770 [WP_025316234_1] or GAPWK_RS10775 [WP_025316235_1] | -
DOPAtex: Dopamine transport via diffusion (extracellular to periplasm) | Dopamine [extracellular space] <-> Dopamine [periplasm] | several | - | GAPWK_RS10770 [WP_025316234_1] or GAPWK_RS10775 [WP_025316235_1] | -
DOXRBCNtex: Doxorubicin transport via diffusion (extracellular to periplasm) | Doxorubicin [extracellular space] <-> Doxorubicin [periplasm] | several | - | GAPWK_RS10770 [WP_025316234_1] or GAPWK_RS10775 [WP_025316235_1] | -
DRIBtex: Deoxyribose transport via diffusion extracellular to periplasm | Deoxyribose [extracellular space] <-> Deoxyribose [periplasm] | several | - | GAPWK_RS10770 [WP_025316234_1] or GAPWK_RS10775 [WP_025316235_1] | -
DSERtex: D-serine transport via diffusion (extracellular to periplasm) | D-Serine [extracellular space] <-> D-Serine [periplasm] | several | - | GAPWK_RS10770 [WP_025316234_1] or GAPWK_RS10775 [WP_025316235_1] | -
DTMPtex: DTMP transport via diffusion (extracellular to periplasm) | DTMP [extracellular space] <-> DTMP [periplasm] | several | - | GAPWK_RS10770 [WP_025316234_1] or GAPWK_RS10775 [WP_025316235_1] | -
DUMPtex: DUMP transport via diffusion (extracellular to periplasm) | DUMP [extracellular space] <-> DUMP [periplasm] | several | - | GAPWK_RS10770 [WP_025316234_1] or GAPWK_RS10775 [WP_025316235_1] | -
ETHAtex: Ethanolamine transport via diffusion (extracellular) | Ethanolamine [extracellular space] <-> Ethanolamine [periplasm] | several | - | GAPWK_RS10770 [WP_025316234_1] or GAPWK_RS10775 [WP_025316235_1] | -
ETHSO3tex: Ethanesulfonate transport via diffusion (extracellular to periplasm) | Ethanesulfonate [extracellular space] <-> Ethanesulfonate [periplasm] | several | - | GAPWK_RS14310 [WP_025316038_1] or GAPWK_RS10770 [WP_025316234_1] or GAPWK_RS10775 [WP_025316235_1] | -
ETOHtex: Ethanol transport via diffusion (extracellular to periplasm) | Ethanol [extracellular space] <-> Ethanol [periplasm] | several | - | GAPWK_RS14310 [WP_025316038_1] or GAPWK_RS10770 [WP_025316234_1] or GAPWK_RS10775 [WP_025316235_1] | -
F6Ptex: Fructose 6-phosphate transport via diffusion (extracellular to periplasm) | D-Fructose 6-phosphate [extracellular space] <-> D-Fructose 6-phosphate [periplasm] | several | - | GAPWK_RS10770 [WP_025316234_1] or GAPWK_RS10775 [WP_025316235_1] | -
FALDtex: Formaldehyde transport via diffusion (extracellular to periplasm) | Formaldehyde [extracellular space] <-> Formaldehyde [periplasm] | several | - | GAPWK_RS10770 [WP_025316234_1] or GAPWK_RS10775 [WP_025316235_1] | -
FE2tex: Iron (II) transport via diffusion (extracellular to periplasm) | Fe2+ [extracellular space] <-> Fe2+ [periplasm] | several | - | GAPWK_RS14310 [WP_025316038_1] or GAPWK_RS10770 [WP_025316234_1] or GAPWK_RS10775 [WP_025316235_1] | -
FE3tex: Iron (III) transport via diffusion (extracellular to periplasm) | Fe3+ [extracellular space] <-> Fe3+ [periplasm] | several | - | GAPWK_RS14310 [WP_025316038_1] or GAPWK_RS10770 [WP_025316234_1] or GAPWK_RS10775 [WP_025316235_1] | -
FOAMtex: Formamide transport via diffusion extracellular to periplasm | Formamide [extracellular space] <-> Formamide [periplasm] | several | - | GAPWK_RS10770 [WP_025316234_1] or GAPWK_RS10775 [WP_025316235_1] | -
FORtex: Formate transport via diffusion (extracellular to periplasm) | Formate [extracellular space] <-> Formate [periplasm] | several | - | GAPWK_RS14310 [WP_025316038_1] or GAPWK_RS10770 [WP_025316234_1] or GAPWK_RS10775 [WP_025316235_1] | -
FRUtex: D-fructose transport via diffusion (extracellular to periplasm) | D-Fructose [extracellular space] <-> D-Fructose [periplasm] | several | - | GAPWK_RS10770 [WP_025316234_1] or GAPWK_RS10775 [WP_025316235_1] | -
FRUURtex: D-fructuronate transport via diffusion (extracellular) | D-Fructuronate [extracellular space] <-> D-Fructuronate [periplasm] | several | - | GAPWK_RS10770 [WP_025316234_1] or GAPWK_RS10775 [WP_025316235_1] | -
FUCtex: L-fucose transport via diffusion (extracellular to periplasm) | L-Fucose [extracellular space] <-> L-Fucose [periplasm] | several | - | GAPWK_RS10770 [WP_025316234_1] or GAPWK_RS10775 [WP_025316235_1] | -
FUMtex: Fumarate transport via diffusion (extracellular to periplasm) | Fumarate [extracellular space] <-> Fumarate [periplasm] | several | - | GAPWK_RS10770 [WP_025316234_1] or GAPWK_RS10775 [WP_025316235_1] | -
FUSAtex: Fusidic acid transport via diffusion (extracellular to periplasm) | Fusidic acid [extracellular space] <-> Fusidic acid [periplasm] | several | - | GAPWK_RS10770 [WP_025316234_1] or GAPWK_RS10775 [WP_025316235_1] | -
G1Ptex: D-glucose 1-phosphate transport via diffusion | D-Glucose 1-phosphate [extracellular space] <-> D-Glucose 1-phosphate [periplasm] | several | - | GAPWK_RS10770 [WP_025316234_1] or GAPWK_RS10775 [WP_025316235_1] | -
G3PCtex: Glycero-3-phosphocholine transport via diffusion (extracellular to periplasm) | Sn-Glycero-3-phosphocholine [extracellular space] <-> Sn-Glycero-3-phosphocholine [periplasm] | several | - | GAPWK_RS10770 [WP_025316234_1] or GAPWK_RS10775 [WP_025316235_1] | -
G3PEtex: Glycero-3-phosphoethanolamine transport via diffusion (extracellular to periplasm) | Sn-Glycero-3-phosphoethanolamine [extracellular space] <-> Sn-Glycero-3-phosphoethanolamine [periplasm] | several | - | GAPWK_RS10770 [WP_025316234_1] or GAPWK_RS10775 [WP_025316235_1] | -
G3PGtex: Glycerophoglycerol transport via diffusion (extracellular to periplasm) | Glycerophosphoglycerol [extracellular space] <-> Glycerophosphoglycerol [periplasm] | several | - | GAPWK_RS10770 [WP_025316234_1] or GAPWK_RS10775 [WP_025316235_1] | -
G3PItex: Glycero-3-phospho-1-inositol transport via diffusion (extracellular to periplasm) | Sn-Glycero-3-phospho-1-inositol [extracellular space] <-> Sn-Glycero-3-phospho-1-inositol [periplasm] | several | - | GAPWK_RS10770 [WP_025316234_1] or GAPWK_RS10775 [WP_025316235_1] | -
G3PStex: Glycerophosphserine transport via diffusion (extracellular to periplasm) | Glycerophosphoserine [extracellular space] <-> Glycerophosphoserine [periplasm] | several | - | GAPWK_RS10770 [WP_025316234_1] or GAPWK_RS10775 [WP_025316235_1] | -
G6Ptex: Glucose 6-phosphate transport via diffusion (extracellular to periplasm) | D-Glucose 6-phosphate [extracellular space] <-> D-Glucose 6-phosphate [periplasm] | several | - | GAPWK_RS10770 [WP_025316234_1] or GAPWK_RS10775 [WP_025316235_1] | -
GAL1Ptex: D-galactose 1-phosphate transport via diffusion (extracellular to periplasm) | Alpha-D-Galactose 1-phosphate [extracellular space] <-> Alpha-D-Galactose 1-phosphate [periplasm] | several | - | GAPWK_RS10770 [WP_025316234_1] or GAPWK_RS10775 [WP_025316235_1] | -
GALBDtex: Beta D-galactose transport via diffusion (extracellular to periplasm) | Beta D-Galactose [extracellular space] <-> Beta D-Galactose [periplasm] | several | - | GAPWK_RS10770 [WP_025316234_1] or GAPWK_RS10775 [WP_025316235_1] | -
GALCTNLtex: L-galactonate transport via diffusion (extracellular to periplasm) | L-Galactonate [extracellular space] <-> L-Galactonate [periplasm] | several | - | GAPWK_RS10770 [WP_025316234_1] or GAPWK_RS10775 [WP_025316235_1] | -
GALCTNtex: D-galactonate transport via diffusion (extracellular to periplasm) | D-Galactonate [extracellular space] <-> D-Galactonate [periplasm] | several | - | GAPWK_RS10770 [WP_025316234_1] or GAPWK_RS10775 [WP_025316235_1] | -
GALCTtex: D-galactarte transport via diffusion (extracellular to periplasm) | D-Galactarate [extracellular space] <-> D-Galactarate [periplasm] | several | - | GAPWK_RS10770 [WP_025316234_1] or GAPWK_RS10775 [WP_025316235_1] | -
GALtex: D-galactose transport via diffusion (extracellular to periplasm) | D-Galactose [extracellular space] <-> D-Galactose [periplasm] | several | - | GAPWK_RS10770 [WP_025316234_1] or GAPWK_RS10775 [WP_025316235_1] | -
GALTtex: Galactitol transport via diffusion (extracellular to periplasm) | Galactitol [extracellular space] <-> Galactitol [periplasm] | several | - | GAPWK_RS10770 [WP_025316234_1] or GAPWK_RS10775 [WP_025316235_1] | -
GALURtex: D-galacturonate transport via diffusion (extracellular to periplasm) | D-Galacturonate [extracellular space] <-> D-Galacturonate [periplasm] | several | - | GAPWK_RS14310 [WP_025316038_1] or GAPWK_RS10770 [WP_025316234_1] or GAPWK_RS10775 [WP_025316235_1] | -
GAMtex: D-glucosamine transport via diffusion (extracellular to periplasm) | D-Glucosamine [extracellular space] <-> D-Glucosamine [periplasm] | several | - | GAPWK_RS10770 [WP_025316234_1] or GAPWK_RS10775 [WP_025316235_1] | -
GDPtex: GDP transport via diffusion (extracellular to periplasm) | GDP [extracellular space] <-> GDP [periplasm] | several | - | GAPWK_RS10770 [WP_025316234_1] or GAPWK_RS10775 [WP_025316235_1] | -
GLCNtex: D-gluconate transport via diffusion (extracellular to periplasm) | D-Gluconate [extracellular space] <-> D-Gluconate [periplasm] | several | - | GAPWK_RS10770 [WP_025316234_1] or GAPWK_RS10775 [WP_025316235_1] | -
GLCRtex: D-glucarate transport via diffusion (extracellular to periplasm) | D-Glucarate [extracellular space] <-> D-Glucarate [periplasm] | several | - | GAPWK_RS10770 [WP_025316234_1] or GAPWK_RS10775 [WP_025316235_1] | -
GLCtex: Glucose transport via diffusion (extracellular to periplasm) | D-Glucose [extracellular space] <-> D-Glucose [periplasm] | several | - | GAPWK_RS10770 [WP_025316234_1] or GAPWK_RS10775 [WP_025316235_1] | -